Exchange and demand reactions in Limosilactobacillus reuteri
Subsystem of Lactobacillus reuteri strain KLR1002 (Tjmoutinho/Lactobacillus), a genome-scale metabolic model of Limosilactobacillus reuteri. It holds 84 reactions.

Boundary reactions, extracellular, both ways: H+; L-methionine R-oxide; Pb; Glycine; Salicin; Cd2+; GLUM; D-Fructose; H2O; L-Glutamate; Na+; Cu2+; Glycerol-3-phosphate; L-Arabinose; D-Mannitol; GLCN; NH3; L-Arginine; Ornithine; Fe2+; Maltose; Glycerol; Phosphate; L-Methionine; Zn2+; D-Glucose; Sucrose; Dulcose; D-Serine; GABA; L-Serine; Xylose; D-Methionine; N-Acetyl-D-glucosamine; Ursin; XAN; Riboflavin; Sorbitol; D-Alanine; Galactose; Mg; L-Malate; D-Mannose; L-Lysine; fe3; Mn2+; Co2+; L-Methionine S-oxide; Cl-; 2-Oxoglutarate; Hg2+; TRHL; HYXN; BIOT; O2; Uracil; L-Glutamine; K+; Thiamin; CELB; CO2; Dephospho-CoA; L-Tyrosine; CoA; L-Leucine; Heme; L-Isoleucine; Sulfate; Menaquinone 7; Folate; S-Methyl-L-methionine; 4-Hydroxybenzoate; Ala-Leu; Spermidine; Ca2+; L-Valine; Oxidized glutathione; L-Tryptophan; Guanosine; L-Histidine; NADP; L-Phenylalanine; ocdca.

Boundary reactions, cytosol, both ways: Biomass.